One carbon pool by folate in an organism or community that the file does not name
Subsystem of SRR9219823.asm1 (Gibbons-Lab/2021_microbiome_course_data), a genome-scale metabolic model of an organism or community that the file does not name. It holds 3 reactions and 5 genes.
The model file names no subsystems; reactions are grouped by the subsystem or pathway that their identifiers have in BiGG, VMH, KEGG or MetaCyc, so a group may be only a fragment of its pathway.

1. Dihydrofolate reductase (NAD+) (DHFR2i), EC 1.5.1.3
   7,8-Dihydrofolate + H+ + NADH -> NAD+ + 5,6,7,8-Tetrahydrofolate  (cytosol)
   Genes: k141_41_30 or k141_47_88
   KEGG R00936; MetaNetX MNXR97402

2. Glycine cleavage complex (GCCb), EC 2.1.2.10
   S Aminomethyldihydrolipoylprotein CH6NS2X + 5,6,7,8-Tetrahydrofolate -> Dihydrolipolprotein H2S2X + 5,10-Methylenetetrahydrofolate + Ammonium  (cytosol)
   Genes: k141_46_68 or (k141_46_67 and k141_46_68)
   KEGG R04125; MetaNetX MNXR100068

3. FGFT_1
   N1-(5-Phospho-D-ribosyl)glycinamide + H2O + 5,10-Methenyltetrahydrofolate -> N2-Formyl-N1-(5-phospho-D-ribosyl)glycinamide + 2 H+ + 5,6,7,8-Tetrahydrofolate  (cytosol)
   Genes: k141_104_137

Genes: k141_41_30, k141_47_88, k141_104_137, k141_46_68, k141_46_67